Cardiolipin Biosynthesis CL(16:0/18:1(11Z)/18:2(9Z,12Z)/18:1(9Z)) (SMP0077382, PW078398)

Organism: Bos taurus
Category: Metabolite Pathway / Metabolic
Propagated by homology from SMP0027185

Description
Cardiolipin (CL) is an important component of the inner mitochondrial membrane where it constitutes about 20% of the total lipid composition. It is essential for the optimal function of numerous enzymes that are involved in mitochondrial energy metabolism. (Wikipedia) Cardiolipin biosynthesis occurs mainly in the mitochondria, but there also exists an alternative synthesis route for CDP-diacylglycerol that takes place in the endoplasmic reticulum. This second route may supplement this pathway. All membrane-localized enzymes are coloured dark green in the image. First, dihydroxyacetone phosphate (or glycerone phosphate) from glycolysis is used by the cytosolic enzyme glycerol-3-phosphate dehydrogenase [NAD(+)] to synthesize sn-glycerol 3-phosphate. Second, the mitochondrial outer membrane enzyme glycerol-3-phosphate acyltransferase esterifies an acyl-group to the sn-1 position of sn-glycerol 3-phosphate to form 1-acyl-sn-glycerol 3-phosphate (lysophosphatidic acid or LPA). Third, the enzyme 1-acyl-sn-glycerol-3-phosphate acyltransferase converts LPA into phosphatidic acid (PA or 1,2-diacyl-sn-glycerol 3-phosphate) by esterifying an acyl-group to the sn-2 position of the glycerol backbone. PA is then transferred to the inner mitochondrial membrane to continue cardiolipin synthesis. Fourth, magnesium-dependent phosphatidate cytidylyltransferase catalyzes the conversion of PA into CDP-diacylglycerol. Fifth, CDP-diacylglycerol--glycerol-3-phosphate 3-phosphatidyltransferase synthesizes phosphatidylglycerophosphate (PGP). Sixth, phosphatidylglycerophosphatase and protein-tyrosine phosphatase dephosphorylates PGP to form phosphatidylglycerol (PG). Last, cardiolipin synthase catalyzes the synthesis of cardiolipin by transferring a phosphatidyl group from a second CDP-diacylglycerol to PG. It requires a divalent metal cation cofactor.

Reactions
1. NADH + Dihydroxyacetone phosphate + Hydrogen Ion => NAD + Glycerol 3-phosphate; catalyst: Glycerol-3-phosphate dehydrogenase [NAD(+)], cytoplasmic (GPD1)
2. Palmityl-CoA + Glycerol 3-phosphate => Coenzyme A + LPA(16:0/0:0); catalyst: Dihydroxyacetone phosphate acyltransferase (GNPAT)
3. LPA(16:0/0:0) + cis-Vaccenoyl-CoA => Coenzyme A + PA(16:0/18:1(11Z)); catalyst: 1-acyl-sn-glycerol-3-phosphate acyltransferase delta (AGPAT4)
4. Transport: PA(16:0/18:1(11Z)) [Mitochondrial Outer Membrane] => PA(16:0/18:1(11Z)) [Mitochondrial Inner Membrane]
5. Cytidine triphosphate + PA(16:0/18:1(11Z)) => CDP-DG(16:0/18:1(11Z)) + Pyrophosphate; catalyst: Phosphatidate cytidylyltransferase 2 (CDS2); EC 2.7.7.41
6. CDP-DG(16:0/18:1(11Z)) + Glycerol 3-phosphate => Cytidine monophosphate + PGP(16:0/18:1(11Z)); catalyst: CDP-diacylglycerol--glycerol-3-phosphate 3-phosphatidyltransferase, mitochondrial (PGS1); EC 2.7.8.5
7. Water + PGP(16:0/18:1(11Z)) => PG(16:0/18:1(11Z)) + Phosphate; catalyst: Protein tyrosine phosphatase, mitochondrial 1 (PTPMT1)
8. CDP-DG(18:2(9Z,12Z)/18:1(9Z)) + PG(16:0/18:1(11Z)) => Cytidine monophosphate + CL(16:0/18:1(11Z)/18:2(9Z,12Z)/18:1(9Z)); catalyst: CRLS1 protein (CRLS1)

Linked pathways
Glycolysis via Dihydroxyacetone phosphate

Proteins
Glycerol-3-phosphate dehydrogenase [NAD(+)], cytoplasmic (GPD1, Q5EA88); Phosphatidate cytidylyltransferase 2 (CDS2, A0JNC1); Dihydroxyacetone phosphate acyltransferase (GNPAT, A4IF87); CDP-diacylglycerol--glycerol-3-phosphate 3-phosphatidyltransferase, mitochondrial (PGS1, Q2KJ28); CRLS1 protein (CRLS1, A5PJS7); Protein tyrosine phosphatase, mitochondrial 1 (PTPMT1, Q2NKZ7); 1-acyl-sn-glycerol-3-phosphate acyltransferase delta (AGPAT4, Q5E9R2)

Metabolites
CDP-DG(16:0/18:1(11Z)); CDP-DG(18:2(9Z,12Z)/18:1(9Z)); CL(16:0/18:1(11Z)/18:2(9Z,12Z)/18:1(9Z)); Coenzyme A; Cytidine monophosphate; Cytidine triphosphate; Dihydroxyacetone phosphate; Glycerol 3-phosphate; Hydrogen Ion; LPA(16:0/0:0); NAD; NADH; PA(16:0/18:1(11Z)); PG(16:0/18:1(11Z)); PGP(16:0/18:1(11Z)); Palmityl-CoA; Phosphate; Pyrophosphate; Water; cis-Vaccenoyl-CoA

References
PMID 22409430, PMID 16305752, PMID 19393038